# Other glycan degradation - Burkholderia thailandensis MSMB59
KEGG pathway btv00511
Organism: Burkholderia thailandensis MSMB59 (Prokaryotes > Bacteria > Betaproteobacteria > Burkholderia)
Projected from a reference pathway through KEGG orthologs, so not all of it need apply to this organism.
Only part of this genome's gene assignments is listed here.
Class: Metabolism > Glycan biosynthesis and metabolism

[Genes]
- BTHA_3454: beta-mannosidase [K01192; EC 3.2.1.25]
- chb (BTHA_3532): chitobiase [K12373; EC 3.2.1.52]
